One subsystem of EMBL GEMs Corynebacterium jeikeium FDAARGOS 328, a genome-scale metabolic model of Corynebacterium jeikeium FDAARGOS 328: 9 reactions and 8 genes.
The model file names no subsystems; reactions are grouped by the subsystem or pathway that their identifiers have in BiGG, VMH, KEGG or MetaCyc, so a group may be only a fragment of its pathway.

- Sedoheptulose 1,7-bisphosphate <-> Dihydroxyacetone phosphate + D-Erythrose 4-phosphate in the cytosol. Sedoheptulose 1,7-bisphosphate D-glyceraldehyde-3-phosphate-lyase (EC 4.1.2.13), encoded by WP_038626781.1.
- Glyceraldehyde 3-phosphate + Sedoheptulose 7-phosphate <-> D-Erythrose 4-phosphate + D-Fructose 6-phosphate in the cytosol. Transaldolase (EC 2.2.1.2), encoded by WP_070429456.1.
- D-Erythrose 4-phosphate + D-Xylulose 5-phosphate <-> D-Fructose 6-phosphate + Glyceraldehyde 3-phosphate in the cytosol. Transketolase (EC 2.2.1.1), encoded by WP_070653084.1.
- Alpha-D-Ribose 5-phosphate + D-Xylulose 5-phosphate <-> Glyceraldehyde 3-phosphate + Sedoheptulose 7-phosphate in the cytosol. Transketolase (EC 2.2.1.1), encoded by WP_070653084.1.
- D-Glucose 6-phosphate + Nicotinamide adenine dinucleotide phosphate <-> 6-phospho-D-glucono-1,5-lactone + H+ + Nicotinamide adenine dinucleotide phosphate - reduced in the cytosol. Glucose 6-phosphate dehydrogenase (EC 1.1.1.49), encoded by WP_049193711.1.
- 6-phospho-D-glucono-1,5-lactone + H2O -> 6-Phospho-D-gluconate + H+ in the cytosol. 6-phosphogluconolactonase (EC 3.1.1.31), encoded by WP_070567129.1.
- 6-Phospho-D-gluconate + Nicotinamide adenine dinucleotide phosphate -> CO2 + Nicotinamide adenine dinucleotide phosphate - reduced + D-Ribulose 5-phosphate in the cytosol. Phosphogluconate dehydrogenase (EC 1.1.1.44), encoded by WP_049170491.1.
- D-Ribulose 5-phosphate <-> D-Xylulose 5-phosphate in the cytosol. Ribulose 5-phosphate 3-epimerase (EC 5.1.3.1), encoded by WP_070866368.1.
- Alpha-D-Ribose 5-phosphate <-> D-Ribulose 5-phosphate in the cytosol. Ribose-5-phosphate isomerase (EC 5.3.1.6), encoded by WP_005511109.1.

Genes: WP_038626781.1, WP_049193711.1, WP_049170491.1, WP_070567129.1, WP_070866368.1, WP_005511109.1, WP_070429456.1, WP_070653084.1

Subsystem: Pentose phosphate pathway